Exchange and demand reactions in [Ruminococcus] torques (metagenomic species pangenome msp_0126)
Subsystem of Gut microbiome atlas model msp_0126, a genome-scale metabolic model of [Ruminococcus] torques (metagenomic species pangenome msp_0126). It holds 151 reactions.

Boundary reactions, boundary, both ways: Cl-; Cu2+; Mg; Ca2+; H2O; H2; Fe2+; fe3; L-Alanine; L-Arginine; L-Asparagine; L-Aspartate; L-Cysteine; L-Glutamate; L-Glutamine; L-Histidine; L-Isoleucine; L-Leucine; L-Lysine; L-Methionine; L-Phenylalanine; L-Threonine; L-Tryptophan; L-Tyrosine; L-Valine; Glycine; L-Proline; Mn2+; Co2+; Folate; H+; Zn2+; L-Serine.

Boundary reactions, boundary, closed by default: Sulfate; Nitrite; O2; D-Glucose; H2S; Allantoin; Amylotriose; BIOT; Cytidine; Cytosine; D-Alanine; Deoxyguanosine; Deoxyinosine; Deoxyuridine; D-Serine; GLUM; Glycerol; GSH; Guanine; Homocysteine; L-Inositol; Ornithine; PPi; XAN; 5'-Deoxyadenosine; BET; Calomide; Carnosine; Cbl; Citrate; Cys-Gly; Glycolaldehyde; Maltohexaose; Methanol; N-Acetyl-D-glucosamine; PM; Putrescine; Salicin; Sorbitol; Spermidine; Taurine; Thiamin; TRHL; Ursin; Oxidized glutathione; Adenine; Nicotinamide; D-Glutamate; N-Acetyl-D-mannosamine; Siroheme; Menaquinone 7; 2-Demethylmenaquinone 8; Menaquinone 8; Ubiquinone-8; ABEE; Neu5Ac; Nicotinamide ribonucleotide; 1,2-Diacyl-sn-glycerol dioctadecanoyl; Cholesterol; Oxalate; D-Mannitol; L-Fucose; Arabinan; Linolenate; Amylose; Linoleate; Melitose; H2O2; NO; Sulfite.

Boundary reactions, boundary, leaves the system: NH3; Biomass; Butyrate; D-Lactate; Ethanol; Formate; L-Lactate; Propionate; CO2; Acetate; Succinate; (S,S)-2,3-Butanediol; Acetaldehyde; Choline; Acetoacetate; Formaldehyde; Fumarate; indol; Isovaleric acid.

Boundary reactions, boundary, enters the system: Phosphate; Adenosine; AMP; Deoxyadenosine; Deoxycytidine; D-Ribose; Heme; HYXN; Inosine; LACT; L-Arabinose; Maltose; Niacin; Pyridoxal; Riboflavin; Sucrose; Thymidine; Thyminose; Uracil; Uridine; D-Arabinose; Nitrate; PAN; D-Fructose; D-Mannose; beta D-Galactose; Starch; Melibiose; N2.